Path2Models BMID000000140523: Aminoacyl-tRNA biosynthesis
Organism: Corynebacterium diphtheriae (strain ATCC 27012 / C7 (beta))
25 reactions and 49 genes.
The model assigns no subsystems; reactions are grouped by the KEGG pathway of their KEGG reaction, so a group may be only a fragment of its pathway. Arrows are two-way because the pipeline did not curate directions.

1. 10-Formyltetrahydrofolate:L-methionyl-tRNA N-formyltransferase (MNXR55425_i), EC 2.1.2.9
   (6S)-5,6,7,8-tetrahydrofolate + N-formylmethionyl-tRNA(fMet) <-> 10-formyltetrahydrofolate(2-) + Met-tRNA(Met)  (intracellular)
   Genes: CDC7B_1316
   KEGG R03940

2. L-Methionine:tRNAMet ligase (AMP-forming) (MNXR48613_i), EC 6.1.1.10
   H(+) + diphosphate(3-) + AMP + Met-tRNA(Met) <-> ATP + L-methionine zwitterion + tRNA(Met)  (intracellular)
   Genes: CDC7B_0792 or MetaCyc_GHGE_814_MONOMER
   KEGG R03659

3. L-Cysteine:tRNA(Cys) ligase (AMP-forming) (MNXR55176_i), EC 6.1.1.16
   H(+) + ATP + L-cysteine zwitterion + tRNA(Cys) <-> diphosphate(3-) + AMP + L-cysteinyl-tRNA(Cys)  (intracellular)
   Genes: CDC7B_1920 or MetaCyc_GHGE_1290_MONOMER or MetaCyc_GHGE_1978_MONOMER
   KEGG R03650

4. L-glutamate:tRNA(Glu) ligase (AMP-forming) (MNXR48752_i), EC 6.1.1.17, 6.1.1.24
   ATP + L-glutamate + tRNA(Glu) <-> diphosphate(3-) + AMP + L-glutamyl-tRNA(Glu)  (intracellular)
   Genes: CDC7B_0199 or CDC7B_1037 or MetaCyc_GHGE_1062_MONOMER
   KEGG R05578

5. Glu-tRNA(Gln):L-glutamine amido-ligase(ADP-forming) (MNXR59559_i), EC 6.3.5.7
   H2O + ATP + L-glutamine zwitterion + L-glutamyl-tRNA(Glu) <-> 2 H(+) + ADP + L-glutamate + Gln-tRNA(Gln) + phosphate  (intracellular)
   Genes: CDC7B_0998 or CDC7B_0999 or CDC7B_1009 or MetaCyc_GHGE_1023_MONOMER or MetaCyc_GHGE_1024_MONOMER or MetaCyc_GHGE_1034_MONOMER
   KEGG R03905

6. L-Glutamine:tRNA(Gln) ligase (AMP-forming) (MNXR35885_i), EC 6.1.1.18
   H(+) + diphosphate(3-) + AMP + Gln-tRNA(Gln) <-> ATP + L-glutamine zwitterion + tRNA(Gln)  (intracellular)
   KEGG R03652

7. Asp-tRNA(Asn):L-glutamine amido-ligase (ADP-forming) (MNXR36000_i), EC 6.3.5.6
   H2O + ATP + L-glutamine zwitterion + L-aspartyl-tRNA(Asn) <-> 2 H(+) + ADP + L-glutamate + Asn-tRNA(Asn) + phosphate  (intracellular)
   Genes: CDC7B_0998 or CDC7B_0999 or CDC7B_1009
   KEGG R04212

8. L-Asparagine:tRNA(Asn) ligase (AMP-forming) (MNXR48605_i), EC 6.1.1.22
   H(+) + diphosphate(3-) + AMP + Asn-tRNA(Asn) <-> L-asparagine zwitterion + ATP + tRNA(Asn)  (intracellular)
   KEGG R03648

9. L-Glutamate:tRNA(Gln) ligase (AMP-forming) (MNXR59509_i), EC 6.1.1.24
   H(+) + ATP + tRNA(Gln) + L-glutamate <-> diphosphate(3-) + AMP + L-glutamyl-tRNA(Glu)  (intracellular)
   Genes: MetaCyc_GHGE_1062_MONOMER
   KEGG R03651

10. L-Isoleucine:tRNA(Ile) ligase (AMP-forming) (MNXR48610_i), EC 6.1.1.5
   H(+) + diphosphate(3-) + AMP + L-isoleucyl-tRNA(Ile) <-> L-isoleucine zwitterion + ATP + tRNA(Ile)  (intracellular)
   Genes: CDC7B_1587 or MetaCyc_GHGE_1628_MONOMER
   KEGG R03656

11. L-Histidine:tRNA(His) ligase (AMP-forming) (MNXR48609_i), EC 6.1.1.21
   H(+) + diphosphate(3-) + AMP + L-histidyl-tRNA(His) <-> L-histidine zwitterion + ATP + tRNA(His)  (intracellular)
   Genes: CDC7B_1352 or MetaCyc_GHGE_1388_MONOMER
   KEGG R03655

12. L-Phenylalanine:tRNA(Ala) ligase (AMP-forming) (MNXR48614_i), EC 6.1.1.20
   H(+) + diphosphate(3-) + AMP + L-phenylalanyl-tRNA(Phe) <-> ATP + tRNA(Phe) + L-phenylalanine  (intracellular)
   Genes: CDC7B_1162 or CDC7B_1163 or MetaCyc_GHGE_1193_MONOMER or MetaCyc_GHGE_1194_MONOMER
   KEGG R03660

13. L-Arginine:tRNA(Arg) ligase (AMP-forming) (MNXR48603_i), EC 6.1.1.19
   2 H(+) + diphosphate(3-) + AMP + Arg-tRNA(Arg) <-> ATP + L-argininium(1+) + tRNA(Arg)  (intracellular)
   Genes: CDC7B_0953 or MetaCyc_GHGE_978_MONOMER
   KEGG R03646

14. glycine:tRNA(Gly) ligase (AMP-forming) (MNXR48608_i), EC 6.1.1.14
   H(+) + diphosphate(3-) + AMP + glycyl-tRNA(Gly) <-> glycine + ATP + tRNA(Gly)  (intracellular)
   Genes: CDC7B_1691 or MetaCyc_GHGE_1735_MONOMER
   KEGG R03654

15. L-Aspartate:tRNA(Asp) ligase (AMP-forming) (MNXR55086_i), EC 6.1.1.12, 6.1.1.23
   ATP + L-aspartate(1-) + tRNA(Asp) <-> diphosphate(3-) + AMP + L-aspartyl-tRNA(Asn)  (intracellular)
   Genes: CDC7B_1344 or MetaCyc_GHGE_1380_MONOMER
   KEGG R05577

16. L-Serine:tRNA(Ser) ligase (AMP-forming) (MNXR48615_i), EC 6.1.1.11
   H(+) + diphosphate(3-) + AMP + L-seryl-tRNA(Ser) <-> ATP + L-serine + tRNA(Ser)  (intracellular)
   Genes: CDC7B_2214 or MetaCyc_GHGE_2273_MONOMER
   KEGG R03662

17. L-serine:tRNASec ligase (AMP-forming) (MNXR60695_i), EC 6.1.1.11
   H(+) + ATP + L-serine + tRNA(Sec) <-> diphosphate(3-) + AMP + L-seryl-tRNA(Sec)  (intracellular)
   Genes: CDC7B_2214 or MetaCyc_GHGE_2273_MONOMER
   KEGG R08218

18. L-Valine:tRNAVal ligase (AMP-forming) (MNXR50045_i), EC 6.1.1.9
   H(+) + diphosphate(3-) + AMP + L-valyl-tRNA(Val) <-> L-valine zwitterion + ATP + tRNA(Val)  (intracellular)
   Genes: CDC7B_1768 or MetaCyc_GHGE_1810_MONOMER
   KEGG R03665

19. L-Alanine:tRNA(Ala) ligase (AMP-forming) (MNXR39686_i), EC 6.1.1.7
   H(+) + diphosphate(3-) + AMP + Ala-tRNA(Ala) <-> ATP + L-alanine zwitterion + tRNA(Ala)  (intracellular)
   Genes: CDC7B_1341 or MetaCyc_GHGE_1377_MONOMER
   KEGG R03038

20. L-Lysine:tRNALys ligase (AMP-forming) (MNXR55679_i), EC 6.1.1.6
   H(+) + ATP + L-lysinium(1+) + MNXM95609 <-> diphosphate(3-) + AMP + L-lysyl-tRNA(Lys)  (intracellular)
   Genes: CDC7B_1941 or CDC7B_2125 or MetaCyc_GHGE_1999_MONOMER or MetaCyc_GHGE_2183_MONOMER
   KEGG R03658

21. L-Leucine:tRNA(Leu) ligase (AMP-forming) (MNXR48611_i), EC 6.1.1.4
   H(+) + diphosphate(3-) + AMP + Leu-tRNA(Leu) <-> L-leucine zwitterion + ATP + tRNA(Leu)  (intracellular)
   Genes: CDC7B_2295 or MetaCyc_GHGE_2357_MONOMER
   KEGG R03657

22. L-Threonine:tRNA(Thr) ligase (AMP-forming) (MNXR48616_i), EC 6.1.1.3
   H(+) + diphosphate(3-) + AMP + L-threonyl-tRNA(Thr) <-> L-threonine zwitterion + ATP + tRNA(Thr)  (intracellular)
   Genes: CDC7B_1392 or MetaCyc_GHGE_1428_MONOMER
   KEGG R03663

23. L-Tryptophan -tRNA(Trp) ligase (AMP-forming) (MNXR48617_i), EC 6.1.1.2
   H(+) + diphosphate(3-) + AMP + L-tryptophyl-tRNA(Trp) <-> ATP + tRNA(Trp) + L-tryptophan zwitterion  (intracellular)
   Genes: CDC7B_0587 or MetaCyc_GHGE_604_MONOMER
   KEGG R03664

24. L-Tyrosine:tRNA(Tyr) ligase (AMP-forming) (MNXR39679_i), EC 6.1.1.1
   H(+) + diphosphate(3-) + AMP + L-tyrosyl-tRNA(Tyr) <-> ATP + L-tyrosine zwitterion + tRNA(Tyr)  (intracellular)
   Genes: CDC7B_1173 or MetaCyc_GHGE_1204_MONOMER
   KEGG R02918

25. L-proline:tRNA(Pro) ligase (AMP-forming) (MNXR39691_i), EC 6.1.1.15
   H(+) + diphosphate(3-) + AMP + L-prolyl-tRNA(Pro) <-> L-proline + ATP + tRNA(Pro)  (intracellular)
   Genes: CDC7B_1485 or MetaCyc_GHGE_1526_MONOMER
   KEGG R03661

Genes: CDC7B_1316, CDC7B_0199, CDC7B_1037, MetaCyc_GHGE_1062_MONOMER, CDC7B_1587, MetaCyc_GHGE_1628_MONOMER, CDC7B_1352, MetaCyc_GHGE_1388_MONOMER, CDC7B_1162, CDC7B_1163, MetaCyc_GHGE_1193_MONOMER, MetaCyc_GHGE_1194_MONOMER, CDC7B_0953, MetaCyc_GHGE_978_MONOMER, CDC7B_1920, MetaCyc_GHGE_1290_MONOMER, MetaCyc_GHGE_1978_MONOMER, CDC7B_1691, MetaCyc_GHGE_1735_MONOMER, CDC7B_1344, MetaCyc_GHGE_1380_MONOMER, CDC7B_2214, MetaCyc_GHGE_2273_MONOMER, CDC7B_0792, MetaCyc_GHGE_814_MONOMER, CDC7B_1768, MetaCyc_GHGE_1810_MONOMER, CDC7B_1341, MetaCyc_GHGE_1377_MONOMER, CDC7B_1941, CDC7B_2125, MetaCyc_GHGE_1999_MONOMER, MetaCyc_GHGE_2183_MONOMER, CDC7B_2295, MetaCyc_GHGE_2357_MONOMER, CDC7B_1392, MetaCyc_GHGE_1428_MONOMER, CDC7B_0587, MetaCyc_GHGE_604_MONOMER, CDC7B_1173, MetaCyc_GHGE_1204_MONOMER, CDC7B_1485, MetaCyc_GHGE_1526_MONOMER, CDC7B_0998, CDC7B_0999, CDC7B_1009, MetaCyc_GHGE_1023_MONOMER, MetaCyc_GHGE_1024_MONOMER, MetaCyc_GHGE_1034_MONOMER